One subsystem of 1262770.0 (lanl/friendlyNets), a genome-scale metabolic model of Clostridium sp. CAG:1024: 3 reactions and 2 genes.
The model file names no subsystems; reactions are grouped by the subsystem or pathway that their identifiers have in BiGG, VMH, KEGG or MetaCyc, so a group may be only a fragment of its pathway.

1. ATP:D-fructose-6-phosphate 1-phosphotransferase, EC 2.7.1.11
   D-fructose-6-phosphate + ATP -> D-fructose-1,6-bisphosphate + ADP + H+  (cytosol)
   Genes: CCX41925.1

2. D-fructose-1,6-bisphosphate D-glyceraldehyde-3-phosphate-lyase (glycerone-phosphate-forming), EC 4.1.2.13
   D-fructose-1,6-bisphosphate <-> Glycerone-phosphate + Glyceraldehyde3-phosphate  (cytosol)
   Genes: CCX42896.1

3. S-(hydroxymethyl)glutathione synthase, EC 4.4.1.22
   Formaldehyde + GSH <-> S-(Hydroxymethyl)glutathione  (cytosol)

Genes: CCX41925.1, CCX42896.1

Subsystem: Methane metabolism